A KEGG organism pathway
Organism: Mycobacterium tuberculosis RGTB423 (Prokaryotes > Bacteria > Actinomycetota > Mycobacterium)
The steps and any description are KEGG's general ones. This genome's genes are matched to them by orthology.
Only part of this genome's gene assignments is listed here.

## Reaction sequence 1
Step 1: UDP-glucose <=> UDP-alpha-D-galactose (R00291, EC 5.1.3.2). Catalysed by UDP-glucose 4-epimerase: MRGA423_03140, MRGA423_21845, MRGA423_22925.
Step 2: UDP-alpha-D-galactose <=> UDP-alpha-D-galactofuranose (R00505, EC 5.4.99.9). Catalysed by UDP-galactopyranose mutase: MRGA423_24025.

## Further reactions
  alpha-D-Galactose 1-phosphate + UDP-glucose <=> UDP-alpha-D-galactose + D-Glucose 1-phosphate. UDP-glucose + alpha-D-Galactose 1-phosphate <=> D-Glucose 1-phosphate + UDP-alpha-D-galactose (R00955, EC 2.7.7.12). Catalysed by UDPglucose--hexose-1-phosphate uridylyltransferase: MRGA423_03850.
  D-Tagatose 6-phosphate <=> D-Tagatose 1,6-bisphosphate. D-Tagatose 6-phosphate + ATP <=> D-Tagatose 1,6-bisphosphate + ADP (R03236, EC 2.7.1.11). Catalysed by 6-phosphofructokinase 2: MRGA423_12615.
  D-Tagatose 6-phosphate <=> D-Tagatose 1,6-bisphosphate. CTP + D-Tagatose 6-phosphate <=> CDP + D-Tagatose 1,6-bisphosphate (R03237, EC 2.7.1.11). Catalysed by 6-phosphofructokinase 2: MRGA423_12615.
  D-Tagatose 6-phosphate <=> D-Tagatose 1,6-bisphosphate. UTP + D-Tagatose 6-phosphate <=> UDP + D-Tagatose 1,6-bisphosphate (R03238, EC 2.7.1.11). Catalysed by 6-phosphofructokinase 2: MRGA423_12615.
  D-Tagatose 6-phosphate <=> D-Tagatose 1,6-bisphosphate. ITP + D-Tagatose 6-phosphate <=> IDP + D-Tagatose 1,6-bisphosphate (R03239, EC 2.7.1.11). Catalysed by 6-phosphofructokinase 2: MRGA423_12615.
  alpha-D-Glucose <=> alpha-D-Glucose 6-phosphate. ATP + alpha-D-Glucose <=> ADP + alpha-D-Glucose 6-phosphate (R01786, EC 2.7.1.2). Catalysed by glucokinase: MRGA423_04050.
  D-Glucose 1-phosphate <=> UDP-glucose. UTP + D-Glucose 1-phosphate <=> Diphosphate + UDP-glucose (R00289, EC 2.7.7.9). Catalysed by UTP--glucose-1-phosphate uridylyltransferase: MRGA423_06195.
  D-Glucose 1-phosphate <=> alpha-D-Glucose 6-phosphate (R00959, EC 5.4.2.2). Catalysed by phosphoglucomutase: MRGA423_19110.

This pathway is Galactose metabolism - Mycobacterium tuberculosis RGTB423.
KEGG pathway mti00052
Class: Metabolism > Carbohydrate metabolism

## Modules complete in this genome
  UDP-Galf biosynthesis, UDP-Glc => UDP-Galf (M01004)
